Glycine, serine, alanine, and threonine metabolism in Staphylococcus aureus subsp aureus VRS9
Subsystem of AGORA2 Staphylococcus aureus subsp aureus VRS9, a genome-scale metabolic model of Staphylococcus aureus subsp aureus VRS9, version 2.01. It holds 22 reactions and 23 genes.

1. aspartate kinase, irreversible
   L-aspartate + ATP => 4-Phospho-L-aspartate + ADP  (cytosol)
   Genes: 1116222.3.1219.peg or 1116222.3.1285.peg

2. aspartate-semialdehyde dehydrogenase, EC 1.2.1.11
   L-Aspartate 4-semialdehyde + NADP+ + phosphate <=> 4-Phospho-L-aspartate + H+ + NADPH  (cytosol)
   Genes: 1116222.3.1286_2.peg

3. choline dehydrogenase, EC 1.1.1.-, 1.1.1.1
   Choline + NAD+ => betaine aldehyde + H+ + NADH  (cytosol)
   Genes: MQQ_RS18310

4. betaine-aldehyde dehydrogenase, EC 1.2.1.8
   betaine aldehyde + H2O + NAD+ => glycine betaine + 2 H+ + NADH  (cytosol)
   Genes: MQQ_RS18315

5. betaine-aldehyde dehydrogenase, EC 1.2.1.8
   betaine aldehyde + H2O + NADP+ => glycine betaine + 2 H+ + NADPH  (cytosol)
   Genes: MQQ_RS18315

6. glycerate dehydrogenase, EC 1.1.1.29
   H+ + 3-hydroxypyruvate + NADH <=> D-glycerate + NAD+  (cytosol)
   Genes: MQQ_RS16735 or MQQ_RS09640

7. Glycerate dehydrogenase (NADP), EC 1.1.1.79, 1.1.1.81
   H+ + 3-hydroxypyruvate + NADPH <=> D-glycerate + NADP+  (cytosol)
   Genes: MQQ_RS09640 or MQQ_RS16735

8. homoserine dehydrogenase (NADH), EC 1.1.1.3
   L-homoserine + NAD+ <=> L-Aspartate 4-semialdehyde + H+ + NADH  (cytosol)
   Genes: 1116222.3.1220.peg

9. homoserine dehydrogenase (NADPH), EC 1.1.1.3
   L-homoserine + NADP+ <=> L-Aspartate 4-semialdehyde + H+ + NADPH  (cytosol)
   Genes: 1116222.3.1220.peg

10. homoserine kinase, EC 2.7.1.39
   ATP + L-homoserine => ADP + H+ + O-phosphonato-L-homoserine(2-)  (cytosol)
   Genes: 1116222.3.1222_6.peg

11. Threonine Synthase, EC 4.2.3.1
   H2O + O-phosphonato-L-homoserine(2-) => phosphate + L-threonine  (cytosol)
   Genes: 1116222.3.1221.peg

12. Threonine aldolase
   L-threonine => Acetaldehyde + Glycine  (cytosol)
   Genes: 1116222.3.1208.peg

13. glycine-cleavage complex, EC 1.4.4.2
   Glycine + H+ + Lipoylprotein => S-Aminomethyldihydrolipoylprotein + CO2  (cytosol)
   Genes: MQQ_RS12945 or MQQ_RS12950

14. glycine cleavage complex, EC 2.1.2.10
   S-Aminomethyldihydrolipoylprotein + 5,6,7,8-Tetrahydrofolate => Dihydrolipolprotein + 5,10-Methylenetetrahydrofolate + Ammonium  (cytosol)
   Genes: MQQ_RS09400 and MQQ_RS12955

15. glycine-cleavage complex, EC 1.8.1.4
   Dihydrolipolprotein + NAD+ => H+ + Lipoylprotein + NADH  (cytosol)
   Genes: (MQQ_RS09400 and unknown gene) or (MQQ_RS12950 and MQQ_RS12945 and MQQ_RS09400)

16. Glycine Hydroxymethyltransferase, Reversible, EC 2.1.2.1
   L-serine + 5,6,7,8-Tetrahydrofolate <=> Glycine + H2O + 5,10-Methylenetetrahydrofolate  (cytosol)
   Genes: 1116222.3.2048.peg

17. glycine C-acetyltransferase irreversible
   Acetyl-CoA + Glycine => L-2-amino-3-oxobutanoic acid + CoA  (cytosol)
   Genes: 1116222.3.509_4.peg

18. L-threonine dehydrogenase, EC 1.1.1.103
   NAD+ + L-threonine => L-2-amino-3-oxobutanoic acid + H+ + NADH  (cytosol)
   Genes: 1116222.3.512.peg

19. L-Threonine Deaminase, EC 4.3.1.19
   L-threonine => 2-Oxobutanoate + Ammonium  (cytosol)
   Genes: 1116222.3.1329_2.peg or 1116222.3.1996_3.peg

20. 3-Phospho-D-glycerateNAD+ 2-oxidoreductase, EC 1.1.1.95
   3-Phospho-D-glycerate + NAD+ <=> 3-phosphonatooxypyruvate(3-) + H+ + NADH  (cytosol)
   Genes: MQQ_RS13855

21. Phosphoserine Transaminase, EC 2.6.1.52
   3-phosphonatooxypyruvate(3-) + L-glutamate => 2-Oxoglutarate + O-Phospho-L-serine  (cytosol)
   Genes: 1116222.3.1676_3.peg

22. Phosphoserine Phosphatase (L-Serine), EC 3.1.3.3
   H2O + O-Phospho-L-serine => phosphate + L-serine  (cytosol)
   Genes: 1116222.3.1678_4.peg

Genes: 1116222.3.1286_2.peg, 1116222.3.1219.peg, 1116222.3.1285.peg, MQQ_RS18315, MQQ_RS18310, MQQ_RS12945, MQQ_RS12950, MQQ_RS09400, MQQ_RS12955, 1116222.3.2048.peg, 1116222.3.509_4.peg, MQQ_RS16735, MQQ_RS09640, 1116222.3.1220.peg, 1116222.3.1222_6.peg, MQQ_RS13855, 1116222.3.1676_3.peg, 1116222.3.1678_4.peg, 1116222.3.1208.peg, 1116222.3.512.peg, 1116222.3.1329_2.peg, 1116222.3.1996_3.peg, 1116222.3.1221.peg